Microbial metabolism in diverse environments - Yersinia pseudotuberculosis IP 32953 (serotype I) (part 1 of 2)
KEGG pathway yps01120
Organism: Yersinia pseudotuberculosis IP 32953 (serotype I) (Prokaryotes > Bacteria > Enterobacteria > Yersinia)
Genes are placed on KEGG's reference pathway by orthology. The organism may not use every step.
Class: Pathway map

[Pentose phosphate pathway (Pentose phosphate cycle) (module M00004, complete in this genome)]
(1) beta-D-Glucose 6-phosphate <=> D-Glucono-1,5-lactone 6-phosphate. beta-D-Glucose 6-phosphate + NADP+ <=> D-Glucono-1,5-lactone 6-phosphate + NADPH + H+ (R02736, EC 1.1.1.363, 1.1.1.49). Catalysed by glucose-6-phosphate 1-dehydrogenase: zwf (YPTB2049). Alternatively: beta-D-Glucose 6-phosphate + NAD+ <=> D-Glucono-1,5-lactone 6-phosphate + NADH + H+ (R10907, EC 1.1.1.363). Catalysed by glucose-6-phosphate 1-dehydrogenase: zwf.
(2) D-Glucono-1,5-lactone 6-phosphate <=> 6-Phospho-D-gluconate. D-Glucono-1,5-lactone 6-phosphate + H2O <=> 6-Phospho-D-gluconate (R02035, EC 3.1.1.31). Catalysed by 6-phosphogluconolactonase: YPTB1180.
(3) 6-Phospho-D-gluconate <=> D-Ribulose 5-phosphate. 6-Phospho-D-gluconate + NADP+ <=> D-Ribulose 5-phosphate + CO2 + NADPH + H+ (R01528, EC 1.1.1.44). Catalysed by 6-phosphogluconate dehydrogenase: gnd (YPTB1553). Alternatively: 6-Phospho-D-gluconate + NAD+ <=> D-Ribulose 5-phosphate + CO2 + NADH + H+ (R10221, EC 1.1.1.343). Catalysed by 6-phosphogluconate dehydrogenase: gnd.
(4) D-Ribulose 5-phosphate <=> D-Xylulose 5-phosphate (R01529, EC 5.1.3.1). Catalysed by ribulose-phosphate 3-epimerase: rpe (YPTB3746).
(5) From the product of step 3: D-Ribulose 5-phosphate <=> D-Ribose 5-phosphate. D-Ribose 5-phosphate <=> D-Ribulose 5-phosphate (R01056, EC 5.3.1.6). Catalysed by ribose 5-phosphate isomerase A: rpiA (YPTB1324), rpiA (YPTB3190); ribose 5-phosphate isomerase B: rpiB (YPTB0779).
(6) D-Ribose 5-phosphate + D-Xylulose 5-phosphate <=> Sedoheptulose 7-phosphate + D-Glyceraldehyde 3-phosphate. Sedoheptulose 7-phosphate + D-Glyceraldehyde 3-phosphate <=> D-Ribose 5-phosphate + D-Xylulose 5-phosphate (R01641, EC 2.2.1.1). Catalysed by transketolase: YPTB0816, YPTB0817, tktA (YPTB3198).
(7) Sedoheptulose 7-phosphate + D-Glyceraldehyde 3-phosphate <=> D-Erythrose 4-phosphate + D-Fructose 6-phosphate (R08575, EC 2.2.1.2). Catalysed by transaldolase: talB (YPTB0606).
(8) D-Erythrose 4-phosphate + D-Xylulose 5-phosphate <=> D-Fructose 6-phosphate + D-Glyceraldehyde 3-phosphate. D-Fructose 6-phosphate + D-Glyceraldehyde 3-phosphate <=> D-Erythrose 4-phosphate + D-Xylulose 5-phosphate (R01067, EC 2.2.1.1). Catalysed by transketolase: YPTB0816, YPTB0817, tktA.
(9) D-Fructose 6-phosphate <=> alpha-D-Glucose 6-phosphate. alpha-D-Glucose 6-phosphate <=> D-Fructose 6-phosphate (R13199, EC 5.3.1.9). Catalysed by glucose-6-phosphate isomerase: pgi (YPTB3649).
(10) alpha-D-Glucose 6-phosphate <=> beta-D-Glucose 6-phosphate (R02739, EC 5.1.3.15, 5.3.1.9). Catalysed by glucose-6-phosphate 1-epimerase: YPTB2082; glucose-6-phosphate isomerase: pgi.

[Homoprotocatechuate degradation, homoprotocatechuate => 2-oxohept-3-enedioate (module M00533, complete in this genome)]
(1) 3,4-Dihydroxyphenylacetate <=> 2-Hydroxy-5-carboxymethylmuconate semialdehyde. 3,4-Dihydroxyphenylacetate + Oxygen <=> 2-Hydroxy-5-carboxymethylmuconate semialdehyde (R03303, EC 1.13.11.15). Catalysed by 3,4-dihydroxyphenylacetate 2,3-dioxygenase: hpaD (YPTB1640).
(2) 2-Hydroxy-5-carboxymethylmuconate semialdehyde <=> 5-Carboxymethyl-2-hydroxymuconate. 2-Hydroxy-5-carboxymethylmuconate semialdehyde + NAD+ + H2O <=> 5-Carboxymethyl-2-hydroxymuconate + NADH + H+ (R04418, EC 1.2.1.60). Catalysed by 5-carboxymethyl-2-hydroxymuconic-semialdehyde dehydrogenase: hpaE (YPTB1639).
(3) 5-Carboxymethyl-2-hydroxymuconate <=> 5-Carboxy-2-oxohept-3-enedioate (R04379, EC 5.3.3.10). Catalysed by 5-carboxymethyl-2-hydroxymuconate isomerase: hpaF (YPTB1641).
(4) 5-Carboxy-2-oxohept-3-enedioate <=> 2-Hydroxyhepta-2,4-dienedioate. 5-Carboxy-2-oxohept-3-enedioate <=> 2-Hydroxyhepta-2,4-dienedioate + CO2 (R04380, EC 4.1.1.68). Catalysed by 5-oxopent-3-ene-1,2,5-tricarboxylate decarboxylase / 2-hydroxyhepta-2,4-diene-1,7-dioate isomerase: hpaG (YPTB1637), YPTB1638.
(5) 2-Hydroxyhepta-2,4-dienedioate <=> 2-Oxohept-3-enedioate. 2-Oxohept-3-enedioate <=> 2-Hydroxyhepta-2,4-dienedioate (R04134, EC 5.3.3.-). Catalysed by 5-oxopent-3-ene-1,2,5-tricarboxylate decarboxylase / 2-hydroxyhepta-2,4-diene-1,7-dioate isomerase: hpaG, YPTB1638.

[Galacturonate degradation, bacteria, galacturonate => pyruvate + glyceraldehyde-3P (module M00631, complete in this genome)]
(1) D-Galacturonate <=> D-Tagaturonate (R01983, EC 5.3.1.12). Catalysed by glucuronate isomerase: uxaC (YPTB3478).
(2) D-Tagaturonate <=> D-Altronate. D-Altronate + NAD+ <=> D-Tagaturonate + NADH + H+ (R02555, EC 1.1.1.58). Catalysed by tagaturonate reductase: uxaB (YPTB3477).
(3) D-Altronate <=> 2-Dehydro-3-deoxy-D-gluconate. D-Altronate <=> 2-Dehydro-3-deoxy-D-gluconate + H2O (R01540, EC 4.2.1.7). Catalysed by altronate hydrolase: uxaA (YPTB3476).
(4) 2-Dehydro-3-deoxy-D-gluconate <=> 2-Dehydro-3-deoxy-6-phospho-D-gluconate. ATP + 2-Dehydro-3-deoxy-D-gluconate <=> ADP + 2-Dehydro-3-deoxy-6-phospho-D-gluconate (R01541, EC 2.7.1.45). Catalysed by 2-dehydro-3-deoxygluconokinase: kdgK (YPTB3830).
(5) 2-Dehydro-3-deoxy-6-phospho-D-gluconate <=> Pyruvate + D-Glyceraldehyde 3-phosphate. 2-Dehydro-3-deoxy-6-phospho-D-gluconate <=> D-Glyceraldehyde 3-phosphate + Pyruvate (R05605, EC 4.1.2.14). Catalysed by 2-dehydro-3-deoxyphosphogluconate aldolase / (4S)-4-hydroxy-2-oxoglutarate aldolase: eda (YPTB2050).

[Assimilatory sulfate reduction, sulfate => H2S (module M00176, complete in this genome)]
(1) Sulfate <=> Adenylyl sulfate. ATP + Sulfate <=> Diphosphate + Adenylyl sulfate (R00529, EC 2.7.7.4). Catalysed by sulfate adenylyltransferase subunit 1: cysN (YPTB0766); sulfate adenylyltransferase subunit 2: cysD (YPTB0765).
(2) Adenylyl sulfate <=> 3'-Phosphoadenylyl sulfate. ATP + Adenylyl sulfate <=> ADP + 3'-Phosphoadenylyl sulfate (R00509, EC 2.7.1.25). Catalysed by adenylylsulfate kinase: cysC (YPTB0767).
(3) 3'-Phosphoadenylyl sulfate <=> Sulfite. Thioredoxin + 3'-Phosphoadenylyl sulfate <=> Thioredoxin disulfide + Sulfite + Adenosine 3',5'-bisphosphate (R02021, EC 1.8.4.8). Catalysed by phosphoadenosine phosphosulfate reductase: cysH (YPTB0761).
(4) Sulfite <=> Hydrogen sulfide. Hydrogen sulfide + 3 NADP+ + 3 H2O <=> Sulfite + 3 NADPH + 3 H+ (R00858, EC 1.8.1.2). Catalysed by sulfite reductase (NADPH) flavoprotein alpha-component: cysJ (YPTB0759); sulfite reductase (NADPH) hemoprotein beta-component: cysI (YPTB0760).

[Dissimilatory nitrate reduction, nitrate => ammonia (module M00530, complete in this genome)]
(1) Nitrate => Nitrite. Nitrite + Acceptor + H2O <=> Nitrate + Reduced acceptor (R00798, EC 1.7.99.-). Catalysed by nitrate reductase (cytochrome): napA (YPTB2760); nitrate reductase (cytochrome), electron transfer subunit: napB (YPTB2759). Alternatively: 2 Ferrocytochrome + Nitrate <=> 2 Ferricytochrome + Nitrite + H2O (R03071, EC 1.9.6.1). Catalysed by nitrate reductase (cytochrome): napA.
(2) Nitrite <=> Ammonia. Ammonia + 3 NAD+ + 2 H2O <=> Nitrite + 3 NADH + 3 H+ (R00787, EC 1.7.1.15). Catalysed by nitrite reductase (NADH) large subunit: nirB (YPTB3740); nitrite reductase (NADH) small subunit: nirD (YPTB3741).

[Phosphate acetyltransferase-acetate kinase pathway, acetyl-CoA => acetate (module M00579, complete in this genome)]
(1) Acetyl-CoA <=> Acetyl phosphate. Acetyl-CoA + Orthophosphate <=> CoA + Acetyl phosphate (R00230, EC 2.3.1.8). Catalysed by phosphate acetyltransferase: pta (YPTB2598).
(2) Acetyl phosphate <=> Acetate. ATP + Acetate <=> ADP + Acetyl phosphate (R00315, EC 2.7.2.1). Catalysed by acetate kinase: ackA (YPTB2597).

[CAM (Crassulacean acid metabolism), dark (module M00168, complete in this genome)]
(1) Phosphoenolpyruvate + CO2 <=> Oxaloacetate. Orthophosphate + Oxaloacetate <=> H2O + Phosphoenolpyruvate + CO2 (R00345, EC 4.1.1.31). Catalysed by phosphoenolpyruvate carboxylase: ppc (YPTB0108).
(2) Oxaloacetate <=> (S)-Malate. (S)-Malate + NAD+ <=> Oxaloacetate + NADH + H+ (R00342, EC 1.1.1.37). Catalysed by malate dehydrogenase: mdh (YPTB0460).

[Reductive pentose phosphate cycle (Calvin cycle) (module M00165, partly present)]
(1) CO2 + D-Ribulose 1,5-bisphosphate <=> 3-Phospho-D-glycerate. Reaction R00024. No gene is listed for this step.
(2) 3-Phospho-D-glycerate <=> 3-Phospho-D-glyceroyl phosphate. ATP + 3-Phospho-D-glycerate <=> ADP + 3-Phospho-D-glyceroyl phosphate (R01512, EC 2.7.2.3). Catalysed by phosphoglycerate kinase: pgk (YPTB3196).
(3) 3-Phospho-D-glyceroyl phosphate <=> D-Glyceraldehyde 3-phosphate. D-Glyceraldehyde 3-phosphate + Orthophosphate + NAD+ <=> 3-Phospho-D-glyceroyl phosphate + NADH + H+ (R01061, EC 1.2.1.12). Catalysed by glyceraldehyde 3-phosphate dehydrogenase (phosphorylating): gapA (YPTB2083).
(4) D-Glyceraldehyde 3-phosphate <=> Glycerone phosphate (R01015, EC 5.3.1.1). Catalysed by triosephosphate isomerase (TIM): tpiA (YPTB0081).
(5) D-Glyceraldehyde 3-phosphate + Glycerone phosphate <=> D-Fructose 1,6-bisphosphate. D-Fructose 1,6-bisphosphate <=> Glycerone phosphate + D-Glyceraldehyde 3-phosphate (R01068, EC 4.1.2.13). Catalysed by fructose-bisphosphate aldolase, class II: fbaA (YPTB3195), YPTB3803.
(6) D-Fructose 1,6-bisphosphate <=> D-Fructose 6-phosphate. D-Fructose 1,6-bisphosphate + H2O <=> D-Fructose 6-phosphate + Orthophosphate (R00762, EC 3.1.3.11). Catalysed by fructose-1,6-bisphosphatase II: glpX (YPTB0085); fructose-1,6-bisphosphatase I: fbp (YPTB0456).
(7) D-Fructose 6-phosphate + D-Glyceraldehyde 3-phosphate <=> D-Erythrose 4-phosphate + D-Xylulose 5-phosphate. Reaction R01067 (YPTB0816, YPTB0817, tktA), as in step 8 of module M00004.
(8) D-Erythrose 4-phosphate + Glycerone phosphate <=> Sedoheptulose 1,7-bisphosphate. Sedoheptulose 1,7-bisphosphate <=> Glycerone phosphate + D-Erythrose 4-phosphate (R01829, EC 4.1.2.13). Catalysed by fructose-bisphosphate aldolase, class II: fbaA, YPTB3803.
(9) From the product of step 7: D-Erythrose 4-phosphate + D-Fructose 6-phosphate <=> Sedoheptulose 7-phosphate + D-Glyceraldehyde 3-phosphate. Reaction R08575 (talB), as in step 7 of module M00004.
(10) From the product of step 8: Sedoheptulose 1,7-bisphosphate <=> Sedoheptulose 7-phosphate. Reaction R01845. No gene is listed for this step.
(11) Sedoheptulose 7-phosphate + D-Glyceraldehyde 3-phosphate <=> D-Ribose 5-phosphate + D-Xylulose 5-phosphate. Reaction R01641 (YPTB0816, YPTB0817, tktA), as in step 6 of module M00004.
(12) D-Ribose 5-phosphate <=> D-Ribulose 5-phosphate. Reaction R01056 (rpiA, rpiB), as in step 5 of module M00004.
(13) From the product of step 11: D-Xylulose 5-phosphate <=> D-Ribulose 5-phosphate. Reaction R01529 (rpe), as in step 4 of module M00004.
(14) D-Ribulose 5-phosphate <=> D-Ribulose 1,5-bisphosphate. ATP + D-Ribulose 5-phosphate <=> ADP + D-Ribulose 1,5-bisphosphate (R01523, EC 2.7.1.19). Catalysed by phosphoribulokinase: prk (YPTB3726).

[Reductive citrate cycle (Arnon-Buchanan cycle) (module M00173, partly present)]
(1) Acetyl-CoA <=> Pyruvate. 2 Reduced ferredoxin + Acetyl-CoA + CO2 + 2 H+ <=> 2 Oxidized ferredoxin + Pyruvate + CoA (R01196, EC 1.2.7.1). Catalysed by pyruvate-ferredoxin/flavodoxin oxidoreductase: nifJ (YPTB2253). Alternatively: Pyruvate + CoA + Oxidized flavodoxin <=> Acetyl-CoA + CO2 + Reduced flavodoxin (R10866, EC 1.2.8.1). Catalysed by pyruvate-ferredoxin/flavodoxin oxidoreductase: nifJ.
(2) Pyruvate <=> Phosphoenolpyruvate. ATP + Pyruvate + H2O <=> AMP + Phosphoenolpyruvate + Orthophosphate (R00199, EC 2.7.9.2). Catalysed by pyruvate, water dikinase: ppsA (YPTB2318).
(3) Phosphoenolpyruvate <=> Oxaloacetate. Reaction R00345 (ppc), as in step 1 of module M00168.
(4) Oxaloacetate <=> (S)-Malate. Reaction R00342 (mdh), as in step 2 of module M00168.
(5) (S)-Malate <=> Fumarate. (S)-Malate <=> Fumarate + H2O (R01082, EC 4.2.1.2). Catalysed by fumarate hydratase, class I: fumA (YPTB0796); fumarate hydratase, class II: fumC (YPTB2186).
(6) Fumarate <=> Succinate. Quinone + Succinate <=> Hydroquinone + Fumarate (R02164, EC 1.3.5.1). Catalysed by succinate dehydrogenase flavoprotein subunit: sdhA (YPTB1145); succinate dehydrogenase iron-sulfur subunit: sdhB (YPTB1146); succinate dehydrogenase cytochrome b subunit: sdhC (YPTB1143); succinate dehydrogenase membrane anchor subunit: sdhD (YPTB1144); succinate dehydrogenase flavoprotein subunit: frdA (YPTB0413); succinate dehydrogenase iron-sulfur subunit: frdB (YPTB0412); succinate dehydrogenase subunit C: frdC (YPTB0411); succinate dehydrogenase subunit D: frdD (YPTB0410).
(7) Succinate <=> Succinyl-CoA. ATP + Succinate + CoA <=> ADP + Orthophosphate + Succinyl-CoA (R00405, EC 6.2.1.5). Catalysed by succinyl-CoA synthetase alpha subunit: sucD (YPTB1150); succinyl-CoA synthetase beta subunit: sucC (YPTB1149).
(8) Succinyl-CoA <=> 2-Oxoglutarate. Reaction R01197. No gene is listed for this step.
(9) 2-Oxoglutarate <=> Isocitrate. Isocitrate + NADP+ <=> 2-Oxoglutarate + CO2 + NADPH + H+ (R00267, EC 1.1.1.42). Catalysed by isocitrate dehydrogenase: icdA (YPTB2427).
(10) Isocitrate <=> cis-Aconitate. Isocitrate <=> cis-Aconitate + H2O (R01900, EC 4.2.1.3). Catalysed by aconitate hydratase: acnA (YPTB2143); aconitate hydratase 2 / 2-methylisocitrate dehydratase: acnB (YPTB0716).
(11) cis-Aconitate <=> Citrate. Citrate <=> cis-Aconitate + H2O (R01325, EC 4.2.1.3). Catalysed by aconitate hydratase: acnA; aconitate hydratase 2 / 2-methylisocitrate dehydratase: acnB.
(12) Citrate <=> (3S)-Citryl-CoA. Reaction R01322. No gene is listed for this step.
(13) (3S)-Citryl-CoA <=> Oxaloacetate + Acetyl-CoA. Reaction R00354. No gene is listed for this step.

[Ascorbate degradation, ascorbate => D-xylulose-5P (module M00550, partly present)]
(1) Ascorbate <=> L-Ascorbate 6-phosphate. Protein N(pi)-phospho-L-histidine + Ascorbate <=> Protein histidine + L-Ascorbate 6-phosphate (R07671, EC 2.7.1.194). Catalysed by ascorbate PTS system EIIA or EIIAB component: YPTB2600; ascorbate PTS system EIIB component: YPTB2601; ascorbate PTS system EIIC component: YPTB2602.
(2) L-Ascorbate 6-phosphate <=> 3-Dehydro-L-gulonate 6-phosphate. Reaction R07677. No gene is listed for this step.
(3) 3-Dehydro-L-gulonate 6-phosphate <=> L-Xylulose 5-phosphate. Reaction R07125. No gene is listed for this step.
(4) L-Xylulose 5-phosphate <=> L-Ribulose 5-phosphate. L-Ribulose 5-phosphate <=> L-Xylulose 5-phosphate (R03244, EC 5.1.3.22). Catalysed by L-ribulose-5-phosphate 3-epimerase: sgbU (YPTB0798).
(5) L-Ribulose 5-phosphate <=> D-Xylulose 5-phosphate (R05850, EC 5.1.3.4). Catalysed by L-ribulose-5-phosphate 4-epimerase: araD (YPTB0804), araD (YPTB2152).

[Further reactions]
- Acetyl-CoA <=> Malonyl-CoA. ATP + Acetyl-CoA + HCO3- <=> ADP + Orthophosphate + Malonyl-CoA (R00742, EC 6.4.1.2). Catalysed by acetyl-CoA carboxylase, biotin carboxylase subunit: accC (YPTB3572); acetyl-CoA carboxylase carboxyl transferase subunit alpha: accA (YPTB2987); acetyl-CoA carboxylase carboxyl transferase subunit beta: accD (YPTB2616); acetyl-CoA carboxylase biotin carboxyl carrier protein: accB (YPTB3571).
- 3-Hydroxypropionyl-CoA <=> Propenoyl-CoA. 3-Hydroxypropionyl-CoA <=> Propenoyl-CoA + H2O (R03045, EC 4.2.1.17). Catalysed by 3-hydroxyacyl-CoA dehydrogenase / enoyl-CoA hydratase / 3-hydroxybutyryl-CoA epimerase: faoA (YPTB2636); 3-hydroxyacyl-CoA dehydrogenase / enoyl-CoA hydratase / 3-hydroxybutyryl-CoA epimerase / enoyl-CoA isomerase: fadB (YPTB0267).
- Propenoyl-CoA <=> Propanoyl-CoA. Propanoyl-CoA + NADP+ <=> Propenoyl-CoA + NADPH + H+ (R00919, EC 1.3.1.-). Catalysed by acrylyl-CoA reductase (NADPH): yhdH (YPTB3567).
- Crotonoyl-CoA <=> (S)-3-Hydroxybutanoyl-CoA. (S)-3-Hydroxybutanoyl-CoA <=> Crotonoyl-CoA + H2O (R03026, EC 4.2.1.17). Catalysed by 3-hydroxyacyl-CoA dehydrogenase / enoyl-CoA hydratase / 3-hydroxybutyryl-CoA epimerase: faoA; 3-hydroxyacyl-CoA dehydrogenase / enoyl-CoA hydratase / 3-hydroxybutyryl-CoA epimerase / enoyl-CoA isomerase: fadB.
- (S)-3-Hydroxybutanoyl-CoA <=> Acetoacetyl-CoA. (S)-3-Hydroxybutanoyl-CoA + NAD+ <=> Acetoacetyl-CoA + NADH + H+ (R01975, EC 1.1.1.35). Catalysed by 3-hydroxyacyl-CoA dehydrogenase / enoyl-CoA hydratase / 3-hydroxybutyryl-CoA epimerase: faoA; 3-hydroxyacyl-CoA dehydrogenase / enoyl-CoA hydratase / 3-hydroxybutyryl-CoA epimerase / enoyl-CoA isomerase: fadB.
- Acetoacetyl-CoA <=> Acetyl-CoA. 2 Acetyl-CoA <=> CoA + Acetoacetyl-CoA (R00238, EC 2.3.1.16). Catalysed by acetyl-CoA acyltransferase: fadA (YPTB0266), YPTB2637.
- 2-Hydroxymuconate <=> gamma-Oxalocrotonate (R03966, EC 5.3.2.6). Catalysed by 4-oxalocrotonate tautomerase: YPTB3829.
- Acetaldehyde <=> Acetyl-CoA. Acetaldehyde + CoA + NAD+ <=> Acetyl-CoA + NADH + H+ (R00228, EC 1.2.1.10). Catalysed by acetaldehyde dehydrogenase / alcohol dehydrogenase: adhE (YPTB2103).
- 2-Hydroxy-5-methyl-cis,cis-muconate <=> 2-Oxo-5-methyl-cis-muconate (R05389, EC 5.3.2.6). Catalysed by 4-oxalocrotonate tautomerase: YPTB3829.
- Oxaloacetate + Acetyl-CoA <=> Citrate. Citrate + CoA <=> Acetyl-CoA + H2O + Oxaloacetate (R00351, EC 2.3.3.1). Catalysed by citrate synthase: gltA (YPTB1142).
- Isocitrate <=> Oxalosuccinate. Isocitrate + NADP+ <=> Oxalosuccinate + NADPH + H+ (R01899, EC 1.1.1.42). Catalysed by isocitrate dehydrogenase: icdA.
- Oxalosuccinate <=> 2-Oxoglutarate. Oxalosuccinate <=> 2-Oxoglutarate + CO2 (R00268, EC 1.1.1.42). Catalysed by isocitrate dehydrogenase: icdA.
- 2-Oxoglutarate <=> L-Glutamate. L-Glutamate + NADP+ + H2O <=> 2-Oxoglutarate + Ammonia + NADPH + H+ (R00248, EC 1.4.1.13, 1.4.1.4). Catalysed by glutamate dehydrogenase (NADP+): gdhA (YPTB3813); glutamate synthase (NADPH) large chain: gltB (YPTB3502); glutamate synthase (NADPH) small chain: gltD (YPTB3503).
- 5-Oxopentanoate <=> Glutarate. 5-Oxopentanoate + NAD+ + H2O <=> Glutarate + NADH + H+ (R02401, EC 1.2.1.20). Catalysed by succinate-semialdehyde dehydrogenase / glutarate-semialdehyde dehydrogenase: YPTB1322, YPTB3545.
- L-Lysine <=> D-Lysine (R00460, EC 5.1.1.10). Catalysed by amino-acid racemase: YPTB2625; amino-acid racemase: YPTB2392.
- 2-Oxoadipate <=> (R)-2-Hydroxyglutarate. 2-Oxoadipate + Oxygen <=> (R)-2-Hydroxyglutarate + CO2 (R13011, EC 1.13.11.93). Catalysed by 2-oxoadipate dioxygenase/decarboxylase: YPTB1422.
- (R)-2-Hydroxyglutarate <=> 2-Oxoglutarate (R13036, EC 1.1.-.-). Catalysed by (R)-2-hydroxyglutarate dehydrogenase: YPTB2316.
- Glycine <=> L-Serine. 5,10-Methylenetetrahydrofolate + Glycine + H2O <=> Tetrahydrofolate + L-Serine (R00945, EC 2.1.2.1). Catalysed by glycine hydroxymethyltransferase: glyA (YPTB2869).
- Hydroxypyruvate <=> D-Glycerate. D-Glycerate + NAD+ <=> Hydroxypyruvate + NADH + H+ (R01388, EC 1.1.1.81). Catalysed by glyoxylate/hydroxypyruvate/2-ketogluconate reductase: YPTB3910.
- D-Glycerate <=> 2-Phospho-D-glycerate. D-Glycerate + ATP <=> 2-Phospho-D-glycerate + ADP (R08572, EC 2.7.1.165). Catalysed by glycerate 2-kinase: glxK (YPTB3821).
- 2-Phospho-D-glycerate <=> Phosphoenolpyruvate. 2-Phospho-D-glycerate <=> Phosphoenolpyruvate + H2O (R00658, EC 4.2.1.11). Catalysed by enolase 1/2/3: eno (YPTB0755).
- 5-Carboxy-2-pentenoyl-CoA <=> (3S)-3-Hydroxyadipyl-CoA. 5-Carboxy-2-pentenoyl-CoA + H2O <=> (3S)-3-Hydroxyadipyl-CoA (R06942, EC 4.2.1.17). Catalysed by 3-hydroxyacyl-CoA dehydrogenase / enoyl-CoA hydratase / 3-hydroxybutyryl-CoA epimerase: faoA; 3-hydroxyacyl-CoA dehydrogenase / enoyl-CoA hydratase / 3-hydroxybutyryl-CoA epimerase / enoyl-CoA isomerase: fadB.
- (3S)-3-Hydroxyadipyl-CoA <=> 3-Oxoadipyl-CoA. (3S)-3-Hydroxyadipyl-CoA + NAD+ <=> 3-Oxoadipyl-CoA + NADH + H+ (R06941, EC 1.1.1.35). Catalysed by 3-hydroxyacyl-CoA dehydrogenase / enoyl-CoA hydratase / 3-hydroxybutyryl-CoA epimerase: faoA; 3-hydroxyacyl-CoA dehydrogenase / enoyl-CoA hydratase / 3-hydroxybutyryl-CoA epimerase / enoyl-CoA isomerase: fadB.
- 3-Oxoadipyl-CoA <=> Succinyl-CoA. Succinyl-CoA + Acetyl-CoA <=> CoA + 3-Oxoadipyl-CoA (R00829, EC 2.3.1.16). Catalysed by acetyl-CoA acyltransferase: fadA, YPTB2637.
- Acetate <=> Acetyl-CoA. ATP + Acetate + CoA <=> AMP + Diphosphate + Acetyl-CoA (R00235, EC 6.2.1.1). Catalysed by acetyl-CoA synthetase: rcs (YPTB0308).
- CO2 <=> Formate. CO2 + Hydrogen <=> Formate (R12754, EC 1.17.98.5). Catalysed by formate dehydrogenase (hydrogenase) / hydrogen-dependent carbon dioxide reductase: fdhF (YPTB0398).
- 10-Formyltetrahydrofolate <=> 5,10-Methenyltetrahydrofolate. 5,10-Methenyltetrahydrofolate + H2O <=> 10-Formyltetrahydrofolate + H+ (R01655, EC 3.5.4.9). Catalysed by methylenetetrahydrofolate dehydrogenase (NADP+) / methenyltetrahydrofolate cyclohydrolase: folD (YPTB1037).
- 5,10-Methenyltetrahydrofolate <=> 5,10-Methylenetetrahydrofolate. 5,10-Methylenetetrahydrofolate + NADP+ <=> 5,10-Methenyltetrahydrofolate + NADPH (R01220, EC 1.5.1.5). Catalysed by methylenetetrahydrofolate dehydrogenase (NADP+) / methenyltetrahydrofolate cyclohydrolase: folD.
- 5,10-Methylenetetrahydrofolate <=> 5-Methyltetrahydrofolate. 5-Methyltetrahydrofolate + NAD+ <=> 5,10-Methylenetetrahydrofolate + NADH + H+ (R07168, EC 1.5.1.54). Catalysed by methylenetetrahydrofolate reductase (NADH): metF (YPTB0107), YPTB0345.
- L-Lysine <=> Cadaverine. L-Lysine <=> Cadaverine + CO2 (R00462, EC 4.1.1.18). Catalysed by lysine decarboxylase: YPTB1541.
- (2R)-3-Sulfolactate <=> 3-Sulfopyruvate. (2R)-3-Sulfolactate + NAD+ <=> 3-Sulfopyruvate + NADH + H+ (R07136, EC 1.1.1.37). Catalysed by malate dehydrogenase: mdh.
- L-Aspartate <=> 4-Phospho-L-aspartate. ATP + L-Aspartate <=> ADP + 4-Phospho-L-aspartate (R00480, EC 2.7.2.4). Catalysed by aspartate kinase: lysC (YPTB3650); bifunctional aspartokinase / homoserine dehydrogenase 1: thrA (YPTB0602); bifunctional aspartokinase / homoserine dehydrogenase 2: metM (YPTB0106).
- 4-Phospho-L-aspartate <=> L-Aspartate 4-semialdehyde. L-Aspartate 4-semialdehyde + Orthophosphate + NADP+ <=> 4-Phospho-L-aspartate + NADPH + H+ (R02291, EC 1.2.1.11). Catalysed by aspartate-semialdehyde dehydrogenase: asd (YPTB3790).
- 3-Oxopropanoate <=> Acetyl-CoA. 3-Oxopropanoate + CoA + NAD+ <=> Acetyl-CoA + CO2 + NADH + H+ (R00705, EC 1.2.1.18, 1.2.1.27). Catalysed by malonate-semialdehyde dehydrogenase (acetylating) / methylmalonate-semialdehyde dehydrogenase: YPTB1071.
- 3-Oxopropanoate <=> Acetyl-CoA. 3-Oxopropanoate + CoA + NADP+ <=> Acetyl-CoA + CO2 + NADPH + H+ (R00706, EC 1.2.1.18). Catalysed by malonate-semialdehyde dehydrogenase (acetylating) / methylmalonate-semialdehyde dehydrogenase: YPTB1071.
- D-Fructose 6-phosphate <=> D-Fructose 1,6-bisphosphate. ATP + D-Fructose 6-phosphate <=> ADP + D-Fructose 1,6-bisphosphate (R00756, EC 2.7.1.11). Catalysed by 6-phosphofructokinase 1: pfkA (YPTB0074).
- 6-Phospho-D-gluconate <=> 2-Dehydro-3-deoxy-6-phospho-D-gluconate. 6-Phospho-D-gluconate <=> 2-Dehydro-3-deoxy-6-phospho-D-gluconate + H2O (R02036, EC 4.2.1.12). Catalysed by phosphogluconate dehydratase: edd (YPTB2565).
- Oxaloacetate <=> Phosphoenolpyruvate. ATP + Oxaloacetate <=> ADP + Phosphoenolpyruvate + CO2 (R00341, EC 4.1.1.49). Catalysed by phosphoenolpyruvate carboxykinase (ATP): pckA (YPTB3762).
- (S)-Malate <=> Pyruvate + CO2. (S)-Malate + NADP+ <=> Pyruvate + CO2 + NADPH + H+ (R00216, EC 1.1.1.40). Catalysed by malate dehydrogenase (oxaloacetate-decarboxylating)(NADP+): maeB (YPTB2756).
- (Z)-But-2-ene-1,2,3-tricarboxylate <=> (2S,3R)-3-Hydroxybutane-1,2,3-tricarboxylate. (2S,3R)-3-Hydroxybutane-1,2,3-tricarboxylate <=> (Z)-But-2-ene-1,2,3-tricarboxylate + H2O (R04425, EC 4.2.1.99). Catalysed by aconitate hydratase 2 / 2-methylisocitrate dehydratase: acnB; aconitate hydratase A / 2-methylisocitrate dehydratase: acnA.
- Acetaldehyde <=> Acetate. Acetaldehyde + NADP+ + H2O <=> Acetate + NADPH + H+ (R00711, EC 1.2.1.-). Catalysed by aldehyde dehydrogenase: YPTB2197.
- Glycolate <=> Glyoxylate. Glycolate + NADP+ <=> Glyoxylate + NADPH + H+ (R00465, EC 1.1.1.79). Catalysed by glyoxylate/hydroxypyruvate/2-ketogluconate reductase: YPTB3910.
- (S)-Malate <=> Glyoxylate. (S)-Malate + CoA <=> Acetyl-CoA + H2O + Glyoxylate (R00472, EC 2.3.3.9). Catalysed by malate synthase: aceB (YPTB3657).
- Pyruvate <=> Phosphoenolpyruvate. ATP + Pyruvate <=> ADP + Phosphoenolpyruvate (R00200, EC 2.7.1.40). Catalysed by pyruvate kinase: pykA (YPTB2047), pykF (YPTB2306).
- Pyruvate <=> Acetyl-CoA. Pyruvate + CoA + NAD+ <=> Acetyl-CoA + CO2 + NADH + H+ (R00209, EC 1.2.1.104). Catalysed by pyruvate dehydrogenase E1 component: aceE (YPTB0713); dihydrolipoyl dehydrogenase: YPTB0118, lpdA (YPTB0715); pyruvate dehydrogenase E2 component (dihydrolipoyllysine-residue acetyltransferase): aceF (YPTB0714).
- Pyruvate <=> Acetyl-CoA. Acetyl-CoA + Formate <=> CoA + Pyruvate (R00212, EC 2.3.1.54). Catalysed by formate C-acetyltransferase: pflB (YPTB1408).
- Pyruvate + Succinate semialdehyde <=> 2,4-Dihydroxyhept-2-enedioate. Succinate semialdehyde + Pyruvate <=> 2,4-Dihydroxyhept-2-enedioate (R01647, EC 4.1.2.52). Catalysed by 4-hydroxy-2-oxoheptanedioate aldolase: hpaI (YPTB1643).
- Succinate semialdehyde <=> Succinate. Succinate semialdehyde + NAD+ + H2O <=> Succinate + NADH + H+ (R00713, EC 1.2.1.16). Catalysed by succinate-semialdehyde dehydrogenase / glutarate-semialdehyde dehydrogenase: YPTB1322, YPTB3545.
- Succinate semialdehyde <=> Succinate. Succinate semialdehyde + NADP+ + H2O <=> Succinate + NADPH + H+ (R00714, EC 1.2.1.16, 1.2.1.79). Catalysed by succinate-semialdehyde dehydrogenase / glutarate-semialdehyde dehydrogenase: YPTB1322, YPTB3545.
- L-Glutamate <=> L-Glutamine. 2 L-Glutamate + NADP+ <=> L-Glutamine + 2-Oxoglutarate + NADPH + H+ (R00114, EC 1.4.1.13). Catalysed by glutamate synthase (NADPH) large chain: gltB; glutamate synthase (NADPH) small chain: gltD.
- 2-Oxoglutarate <=> Succinyl-CoA. 2-Oxoglutarate + CoA + NAD+ <=> Succinyl-CoA + CO2 + NADH + H+ (R08549, EC 1.2.1.105). Catalysed by 2-oxoglutarate dehydrogenase E1 component: sucA (YPTB1147); dihydrolipoyl dehydrogenase: YPTB0118, lpdA; 2-oxoglutarate dehydrogenase E2 component (dihydrolipoamide succinyltransferase): sucB (YPTB1148).
- 4-Aminobutanoate <=> Succinate semialdehyde. 4-Aminobutanoate + 2-Oxoglutarate <=> Succinate semialdehyde + L-Glutamate (R01648, EC 2.6.1.19). Catalysed by 4-aminobutyrate aminotransferase: goaG (YPTB2810).
- L-Glutamate <=> L-Glutamyl-tRNA(Glu). tRNA(Glu) + L-Glutamate + ATP <=> L-Glutamyl-tRNA(Glu) + Diphosphate + AMP (R05578, EC 6.1.1.17). Catalysed by glutamyl-tRNA synthetase: gltX (YPTB2707).
- L-Glutamyl-tRNA(Glu) <=> (S)-4-Amino-5-oxopentanoate. L-Glutamyl-tRNA(Glu) + NADPH + H+ <=> (S)-4-Amino-5-oxopentanoate + tRNA(Glu) + NADP+ (R04109, EC 1.2.1.70). Catalysed by glutamyl-tRNA reductase: hemA (YPTB2004).
- (S)-4-Amino-5-oxopentanoate <=> 5-Aminolevulinate. 5-Aminolevulinate <=> (S)-4-Amino-5-oxopentanoate (R02272, EC 5.4.3.8). Catalysed by glutamate-1-semialdehyde 2,1-aminomutase: hemL (YPTB0742).
- 5-Aminolevulinate <=> Porphobilinogen. 2 5-Aminolevulinate <=> Porphobilinogen + 2 H2O (R00036, EC 4.2.1.24). Catalysed by porphobilinogen synthase: hemB (YPTB0262).
- Porphobilinogen <=> Hydroxymethylbilane. 4 Porphobilinogen + H2O <=> Hydroxymethylbilane + 4 Ammonia (R00084, EC 2.5.1.61). Catalysed by hydroxymethylbilane synthase: hemC (YPTB0184).
- Hydroxymethylbilane <=> Uroporphyrinogen III. Hydroxymethylbilane <=> Uroporphyrinogen III + H2O (R03165, EC 4.2.1.75). Catalysed by uroporphyrinogen-III synthase: hemD (YPTB0183).
- Uroporphyrinogen III <=> Precorrin 2. 2 S-Adenosyl-L-methionine + Uroporphyrinogen III <=> 2 S-Adenosyl-L-homocysteine + Precorrin 2 (R03194, EC 2.1.1.107). Catalysed by uroporphyrin-III C-methyltransferase / precorrin-2 dehydrogenase / sirohydrochlorin ferrochelatase: cysG (YPTB0764), cysG (YPTB3743); uroporphyrin-III C-methyltransferase: hemX (YPTB0182).
